Path2Models BMID000000142063: Vitamin B6 metabolism
Organism: Campylobacter jejuni subsp. jejuni PT14
4 reactions and 4 genes.
The model assigns no subsystems; reactions are grouped by the KEGG pathway of their KEGG reaction, so a group may be only a fragment of its pathway. Arrows are two-way because the pipeline did not curate directions.

1. NAD-dependent threonine 4-phosphate dehydrogenase, EC 1.1.1.262
   2 H(+) + NADH(2-) + (2S)-2-amino-3-oxo-4-(phosphonatooxy)butanoate <-> 4-(phosphonooxy)-L-threonine + NAD(+)  (intracellular)
   Genes: A911_06015
   KEGG R05681

2. O-Phospho-4-hydroxy-L-threonine phospho-lyase (adding water), EC 4.2.3.1
   H2O + 4-(phosphonooxy)-L-threonine <-> 4-hydroxy-L-threonine + phosphate  (intracellular)
   Genes: A911_03940
   KEGG R05086

3. O-Phospho-4-hydroxy-L-threonine:2-oxoglutarate aminotransferase, EC 2.6.1.52
   2-oxoglutarate + 4-(phosphonooxy)-L-threonine <-> (R)-3-hydroxy-2-oxo-4-(phosphonatoooxy)butanoate + L-glutamate  (intracellular)
   Genes: A911_01575
   KEGG R05085

4. pyridoxine 5'-phosphate synthase, EC 2.6.99.2
   H(+) + 2 H2O + pyridoxine 5'-phosphate(2-) + phosphate <-> 3-ammonio-2-oxopropyl phosphate(1-) + 1-deoxy-D-xylulose 5-phosphate(2-)  (intracellular)
   Genes: A911_06010
   KEGG R05838